One subsystem of Path2Models BMID000000140235, a genome-scale metabolic model of Bdellovibrio bacteriovorus (strain ATCC 15356 / DSM 50701 / NCIB 9529 / HD100): 3 reactions and 1 gene.
The model assigns no subsystems; reactions are grouped by the KEGG pathway of their KEGG reaction, so a group may be only a fragment of its pathway. Arrows are two-way because the pipeline did not curate directions.

1. R07899, EC 2.3.1.16
   CoA + OPC4-3-ketoacyl-CoA <-> acetyl-CoA(4-) + jasmonoyl-CoA  (intracellular)
   Genes: BD_RS08365

2. R07895, EC 2.3.1.16
   CoA + OPC6-3-ketoacyl-CoA <-> acetyl-CoA(4-) + OPC4-CoA  (intracellular)
   Genes: BD_RS08365

3. R07891, EC 2.3.1.16
   CoA + OPC8-3-ketoacyl-CoA <-> acetyl-CoA(4-) + OPC6-CoA  (intracellular)
   Genes: BD_RS08365

Subsystem: alpha-Linolenic acid metabolism